Valine, leucine, and isoleucine metabolism in Synergistes jonesii 78 1
Subsystem of EMBL GEMs Synergistes jonesii 78 1, a genome-scale metabolic model of Synergistes jonesii 78 1. It holds 15 reactions and 15 genes.
The model file names no subsystems; reactions are grouped by the subsystem or pathway that their identifiers have in BiGG, VMH, KEGG or MetaCyc, so a group may be only a fragment of its pathway.

- H+ + 2 Pyruvate -> (S)-2-Acetolactate + CO2 in the cytosol. Acetolactate synthase (EC 2.2.1.6), encoded by (aepY and ilvN) or (aepY and WP_081839461.1) or (ilvB and ilvN) or (ilvB and WP_081839461.1) or (ilvN and EH55_RS07815).
- (R)-2,3-Dihydroxy-3-methylbutanoate + Nicotinamide adenine dinucleotide phosphate <-> (S)-2-Acetolactate + H+ + Nicotinamide adenine dinucleotide phosphate - reduced in the cytosol. Ketol-acid reductoisomerase (2,3-dihydroxy-3-methylbutanoate) (EC 1.1.1.86), encoded by ilvC.
- (R)-2,3-Dihydroxy-3-methylbutanoate -> 3-Methyl-2-oxobutanoate + H2O in the cytosol. Dihydroxy-acid dehydratase (2,3-dihydroxy-3-methylbutanoate) (EC 4.2.1.9), encoded by ilvD or ilvD or ilvD.
- 3-Methyl-2-oxobutanoate + Acetyl-CoA + H2O -> 3-Carboxy-3-hydroxy-4-methylpentanoate + Coenzyme A + H+ in the cytosol. 2-isopropylmalate synthase (EC 2.3.3.13), encoded by WP_081839442.1.
- 2-Isopropylmaleate + H2O <-> 3-Carboxy-3-hydroxy-4-methylpentanoate in the cytosol. 2-isopropylmalate hydratase (EC 4.2.1.33), encoded by (EH55_RS07615 and EH55_RS07945) or (EH55_RS07600 and EH55_RS07940).
- 2-Oxoglutarate + L-Valine <-> 3-Methyl-2-oxobutanoate + L-Glutamate in the cytosol. Valine transaminase (EC 2.6.1.6), encoded by EH55_RS06195.
- 2-Oxoglutarate + L-Isoleucine <-> (S)-3-Methyl-2-oxopentanoate + L-Glutamate in the cytosol. Isoleucine transaminase (EC 2.6.1.42), encoded by EH55_RS06195.
- 2-Oxoglutarate + L-Leucine <-> 4-Methyl-2-oxopentanoate + L-Glutamate in the cytosol. Leucine transaminase (EC 2.6.1.67), encoded by EH55_RS06195.
- 3-Carboxy-2-hydroxy-4-methylpentanoate + Nicotinamide adenine dinucleotide -> 3-Carboxy-4-methyl-2-oxopentanoate + H+ + Nicotinamide adenine dinucleotide - reduced in the cytosol. 3-isopropylmalate dehydrogenase (EC 1.1.1.85), no gene assigned.
- 3-Carboxy-4-methyl-2-oxopentanoate + H+ -> 4-Methyl-2-oxopentanoate + CO2 in the cytosol. 2-Oxo-4-methyl-3-carboxypentanoate decarboxylation (EC 1.1.1.85), spontaneous (no gene).
- 3-Carboxy-2-hydroxy-4-methylpentanoate <-> 2-Isopropylmaleate + H2O in the cytosol. 3-isopropylmalate dehydratase (EC 4.2.1.33), encoded by (EH55_RS07615 and EH55_RS07945) or (EH55_RS07600 and EH55_RS07940).
- L-Threonine -> 2-Oxobutanoate + Ammonium in the cytosol. L-threonine deaminase (EC 4.3.1.19), encoded by EH55_RS03095 or ilvA.
- 2-Oxobutanoate + H+ + Pyruvate -> (S)-2-Aceto-2-hydroxybutanoate + CO2 in the cytosol. 2-aceto-2-hydroxybutanoate synthase (EC 2.2.1.6), encoded by (aepY and ilvN) or (aepY and WP_081839461.1) or (ilvB and ilvN) or (ilvB and WP_081839461.1) or (ilvN and EH55_RS07815).
- (S)-2-Aceto-2-hydroxybutanoate + H+ + Nicotinamide adenine dinucleotide phosphate - reduced <-> (R)-2,3-Dihydroxy-3-methylpentanoate + Nicotinamide adenine dinucleotide phosphate in the cytosol. Ketol-acid reductoisomerase (2-Acetolactate) (EC 1.1.1.86), encoded by ilvC.
- (R)-2,3-Dihydroxy-3-methylpentanoate -> (S)-3-Methyl-2-oxopentanoate + H2O in the cytosol. Dihydroxy-acid dehydratase (2,3-dihydroxy-3-methylpentanoate) (EC 4.2.1.9), encoded by ilvD or ilvD or ilvD.

Genes: aepY, ilvN, WP_081839461.1, ilvB, EH55_RS07815, ilvD, EH55_RS06195, EH55_RS07615, EH55_RS07945, EH55_RS07600, EH55_RS07940, WP_081839442.1, ilvC, EH55_RS03095, ilvA